Monoterpenoid biosynthesis in Centipeda periodontii DSM 2778
Subsystem of 888060.3 (emmamglass/ProbioticsAndWomensHealth), a genome-scale metabolic model of Centipeda periodontii DSM 2778. It holds 3 reactions and 1 gene.
The model file names no subsystems; reactions are grouped by the subsystem or pathway that their identifiers have in BiGG, VMH, KEGG or MetaCyc, so a group may be only a fragment of its pathway.

reaction | equation | compartment | EC | gene rule | PMID
rxn01786_c: (-)-Limonene,NADPH:oxygen oxidoreductase (6-hydroxylating) | Limonene + NADPH + O2 + H+ => (-)-trans-Carveol + H2O + NADP | cytosol | 1.14.13.48 | ag:AAC25032 | -
rxn19263_c: Carveol Dehydrogenase | NADP + (-)-trans-Carveol <=> Carvol + NADPH + H+ | cytosol | 1.1.1.243 | ag:AAC25032 | -
rxn01788_c: (-)-Limonene,NADPH:oxygen oxidoreductase (7-hydroxylating) | NADPH + O2 + H+ + Limonene => Perillyl alcohol + H2O + NADP | cytosol | 1.14.13.49 | ag:AAC25032 | -